v1 (niazchebuet/mazie_CH): pentose phosphate pathway (oxidative branch) I
Organism: Zea mays
4 reactions and 1 gene.
The model file names no subsystems; reactions are grouped by the subsystem or pathway that their identifiers have in BiGG, VMH, KEGG or MetaCyc, so a group may be only a fragment of its pathway.

1. D-glucose-6-phosphate NADP+ 1-oxidoreductase
   Alpha-Glc-6-P + NADP → H+ + NADPH + D-6-P-Glucono-Delta-Lactone  ( Bundle sheath cytosol)
   Genes: LOC100279290

2. D-glucose-6-phosphate NADP+ 1-oxidoreductase
   NADP + Alpha-Glc-6-P → H+ + NADPH + D-6-P-Glucono-Delta-Lactone  ( Bundle sheath plastid)
   Genes: LOC100279290

3. D-glucose-6-phosphate NADP+ 1-oxidoreductase
   Alpha-Glc-6-P + NADP → H+ + NADPH + D-6-P-Glucono-Delta-Lactone  ( Mesophyll cytosol)
   Genes: LOC100279290

4. D-glucose-6-phosphate NADP+ 1-oxidoreductase
   NADP + Alpha-Glc-6-P → H+ + NADPH + D-6-P-Glucono-Delta-Lactone  ( Mesophyll plastid)
   Genes: LOC100279290